One subsystem of 699036.5 (emmamglass/PATHGENN), a genome-scale metabolic model of Clostridioides difficile CF5: 3 reactions and 4 genes.
The model file names no subsystems; reactions are grouped by the subsystem or pathway that their identifiers have in BiGG, VMH, KEGG or MetaCyc, so a group may be only a fragment of its pathway.
The model names genes by KEGG entries, such as cdf:CD630_07330. These are probably homologs, not this organism's own genes.

- ATP + (R)-Lipoic acid => PPi + Lipoyl-AMP in the cytosol. ATP:lipoate adenylyltransferase (EC 2.7.7.63), encoded by cdf:CD630_07330 or cdf:CD630_16540 or cdf:CD630_00460.
- Lipoyl-AMP + Apoprotein <=> Protein N6-(lipoyl)lysine + AMP + 2 H+ in the cytosol. rxn07585 (EC 2.7.7.63), encoded by cdf:CD630_07330 or cdf:CD630_16540 or cdf:CD630_00460.
- Apoprotein + Octanoyl-ACP <=> Protein N6-(octanoyl)lysine + H+ + ACP in the cytosol. octanoyl-[acp]:protein N6-octanoyltransferase (EC 2.3.1.181), encoded by bdo:EL88_08185.

Genes: cdf:CD630_07330, cdf:CD630_16540, cdf:CD630_00460, bdo:EL88_08185

Subsystem: Lipoic acid metabolism